# Fatty acid degradation - Acinetobacter baumannii AB031
KEGG pathway abaa00071
Organism: Acinetobacter baumannii AB031 (Prokaryotes > Bacteria > other Gammaproteobacteria > Acinetobacter)
Projected from a reference pathway through KEGG orthologs, so not all of it need apply to this organism.
Class: Metabolism > Lipid metabolism

beta-Oxidation (module M00087, complete in this genome)
1) Palmitoyl-CoA => trans-Hexadec-2-enoyl-CoA. Palmitoyl-CoA + FAD <=> trans-Hexadec-2-enoyl-CoA + FADH2 (R01279, EC 1.3.8.7, 1.3.8.8, 1.3.99.-). Catalysed by acyl-CoA dehydrogenase: IX88_07790, IX88_10115, IX88_11540, IX88_18000; long-chain-acyl-CoA dehydrogenase: IX88_14390, IX88_18240; acyl-CoA dehydrogenase: IX88_14650.
2) trans-Hexadec-2-enoyl-CoA <=> (S)-3-Hydroxyhexadecanoyl-CoA. (S)-3-Hydroxyhexadecanoyl-CoA <=> trans-Hexadec-2-enoyl-CoA + H2O (R04738, EC 4.2.1.17). Catalysed by enoyl-CoA hydratase: IX88_02835, IX88_08735; 3-hydroxyacyl-CoA dehydrogenase / enoyl-CoA hydratase / 3-hydroxybutyryl-CoA epimerase: IX88_17450; 3-hydroxyacyl-CoA dehydrogenase / enoyl-CoA hydratase / 3-hydroxybutyryl-CoA epimerase / enoyl-CoA isomerase: fadB (IX88_03830).
3) (S)-3-Hydroxyhexadecanoyl-CoA <=> 3-Oxopalmitoyl-CoA. (S)-3-Hydroxyhexadecanoyl-CoA + NAD+ <=> 3-Oxopalmitoyl-CoA + NADH + H+ (R04737, EC 1.1.1.35). Catalysed by 3-hydroxyacyl-CoA dehydrogenase / enoyl-CoA hydratase / 3-hydroxybutyryl-CoA epimerase: IX88_17450; 3-hydroxyacyl-CoA dehydrogenase / enoyl-CoA hydratase / 3-hydroxybutyryl-CoA epimerase / enoyl-CoA isomerase: fadB.
4) 3-Oxopalmitoyl-CoA <=> Tetradecanoyl-CoA + Acetyl-CoA. Tetradecanoyl-CoA + Acetyl-CoA <=> CoA + 3-Oxopalmitoyl-CoA (R03991, EC 2.3.1.16). Catalysed by acetyl-CoA acyltransferase: fadA (IX88_03825).
5) Tetradecanoyl-CoA => trans-Tetradec-2-enoyl-CoA. Tetradecanoyl-CoA + FAD <=> trans-Tetradec-2-enoyl-CoA + FADH2 (R03990, EC 1.3.8.7, 1.3.8.8, 1.3.99.-). Catalysed by acyl-CoA dehydrogenase: IX88_07790, IX88_10115, IX88_11540, IX88_18000; long-chain-acyl-CoA dehydrogenase: IX88_14390, IX88_18240; acyl-CoA dehydrogenase: IX88_14650.
6) trans-Tetradec-2-enoyl-CoA <=> (S)-3-Hydroxytetradecanoyl-CoA. (S)-3-Hydroxytetradecanoyl-CoA <=> trans-Tetradec-2-enoyl-CoA + H2O (R04740, EC 4.2.1.17). Catalysed by enoyl-CoA hydratase: IX88_02835, IX88_08735; 3-hydroxyacyl-CoA dehydrogenase / enoyl-CoA hydratase / 3-hydroxybutyryl-CoA epimerase: IX88_17450; 3-hydroxyacyl-CoA dehydrogenase / enoyl-CoA hydratase / 3-hydroxybutyryl-CoA epimerase / enoyl-CoA isomerase: fadB.
7) (S)-3-Hydroxytetradecanoyl-CoA <=> 3-Oxotetradecanoyl-CoA. (S)-3-Hydroxytetradecanoyl-CoA + NAD+ <=> 3-Oxotetradecanoyl-CoA + NADH (R04739, EC 1.1.1.35). Catalysed by 3-hydroxyacyl-CoA dehydrogenase / enoyl-CoA hydratase / 3-hydroxybutyryl-CoA epimerase: IX88_17450; 3-hydroxyacyl-CoA dehydrogenase / enoyl-CoA hydratase / 3-hydroxybutyryl-CoA epimerase / enoyl-CoA isomerase: fadB.
8) 3-Oxotetradecanoyl-CoA <=> Lauroyl-CoA + Acetyl-CoA. Lauroyl-CoA + Acetyl-CoA <=> CoA + 3-Oxotetradecanoyl-CoA (R03858, EC 2.3.1.16). Catalysed by acetyl-CoA acyltransferase: fadA.
9) Lauroyl-CoA => 2-trans-Dodecenoyl-CoA. Lauroyl-CoA + FAD <=> 2-trans-Dodecenoyl-CoA + FADH2 (R03857, EC 1.3.8.7, 1.3.8.8, 1.3.99.-). Catalysed by acyl-CoA dehydrogenase: IX88_07790, IX88_10115, IX88_11540, IX88_18000; long-chain-acyl-CoA dehydrogenase: IX88_14390, IX88_18240; acyl-CoA dehydrogenase: IX88_14650.
10) 2-trans-Dodecenoyl-CoA <=> (S)-3-Hydroxydodecanoyl-CoA. (S)-3-Hydroxydodecanoyl-CoA <=> 2-trans-Dodecenoyl-CoA + H2O (R04170, EC 4.2.1.17). Catalysed by enoyl-CoA hydratase: IX88_02835, IX88_08735; 3-hydroxyacyl-CoA dehydrogenase / enoyl-CoA hydratase / 3-hydroxybutyryl-CoA epimerase: IX88_17450; 3-hydroxyacyl-CoA dehydrogenase / enoyl-CoA hydratase / 3-hydroxybutyryl-CoA epimerase / enoyl-CoA isomerase: fadB.
11) (S)-3-Hydroxydodecanoyl-CoA <=> 3-Oxododecanoyl-CoA. (S)-3-Hydroxydodecanoyl-CoA + NAD+ <=> 3-Oxododecanoyl-CoA + NADH + H+ (R04741, EC 1.1.1.35). Catalysed by 3-hydroxyacyl-CoA dehydrogenase / enoyl-CoA hydratase / 3-hydroxybutyryl-CoA epimerase: IX88_17450; 3-hydroxyacyl-CoA dehydrogenase / enoyl-CoA hydratase / 3-hydroxybutyryl-CoA epimerase / enoyl-CoA isomerase: fadB.
12) 3-Oxododecanoyl-CoA <=> Decanoyl-CoA + Acetyl-CoA. Decanoyl-CoA + Acetyl-CoA <=> CoA + 3-Oxododecanoyl-CoA (R04742, EC 2.3.1.16). Catalysed by acetyl-CoA acyltransferase: fadA.
13) Decanoyl-CoA => trans-Dec-2-enoyl-CoA. Decanoyl-CoA + FAD <=> trans-Dec-2-enoyl-CoA + FADH2 (R04754, EC 1.3.8.7, 1.3.8.8, 1.3.99.-). Catalysed by acyl-CoA dehydrogenase: IX88_07790, IX88_10115, IX88_11540, IX88_18000; long-chain-acyl-CoA dehydrogenase: IX88_14390, IX88_18240; acyl-CoA dehydrogenase: IX88_14650.
14) trans-Dec-2-enoyl-CoA <=> (S)-Hydroxydecanoyl-CoA. (S)-Hydroxydecanoyl-CoA <=> trans-Dec-2-enoyl-CoA + H2O (R04744, EC 4.2.1.17). Catalysed by enoyl-CoA hydratase: IX88_02835, IX88_08735; 3-hydroxyacyl-CoA dehydrogenase / enoyl-CoA hydratase / 3-hydroxybutyryl-CoA epimerase: IX88_17450; 3-hydroxyacyl-CoA dehydrogenase / enoyl-CoA hydratase / 3-hydroxybutyryl-CoA epimerase / enoyl-CoA isomerase: fadB.
15) (S)-Hydroxydecanoyl-CoA <=> 3-Oxodecanoyl-CoA. Reaction R04743. No gene is listed for this step.
16) 3-Oxodecanoyl-CoA <=> Octanoyl-CoA + Acetyl-CoA. Octanoyl-CoA + Acetyl-CoA <=> CoA + 3-Oxodecanoyl-CoA (R03778, EC 2.3.1.16). Catalysed by acetyl-CoA acyltransferase: fadA.
17) Octanoyl-CoA => trans-Oct-2-enoyl-CoA. Octanoyl-CoA + FAD <=> trans-Oct-2-enoyl-CoA + FADH2 (R03777, EC 1.3.8.7, 1.3.8.8, 1.3.99.-). Catalysed by acyl-CoA dehydrogenase: IX88_07790, IX88_10115, IX88_11540, IX88_18000; long-chain-acyl-CoA dehydrogenase: IX88_14390, IX88_18240; acyl-CoA dehydrogenase: IX88_14650.
18) trans-Oct-2-enoyl-CoA <=> (S)-3-Hydroxyoctanoyl-CoA. (S)-3-Hydroxyoctanoyl-CoA <=> trans-Oct-2-enoyl-CoA + H2O (R04746, EC 4.2.1.17). Catalysed by enoyl-CoA hydratase: IX88_02835, IX88_08735; 3-hydroxyacyl-CoA dehydrogenase / enoyl-CoA hydratase / 3-hydroxybutyryl-CoA epimerase: IX88_17450; 3-hydroxyacyl-CoA dehydrogenase / enoyl-CoA hydratase / 3-hydroxybutyryl-CoA epimerase / enoyl-CoA isomerase: fadB.
19) (S)-3-Hydroxyoctanoyl-CoA <=> 3-Oxooctanoyl-CoA. (S)-3-Hydroxyoctanoyl-CoA + NAD+ <=> 3-Oxooctanoyl-CoA + NADH + H+ (R04745, EC 1.1.1.35). Catalysed by 3-hydroxyacyl-CoA dehydrogenase / enoyl-CoA hydratase / 3-hydroxybutyryl-CoA epimerase: IX88_17450; 3-hydroxyacyl-CoA dehydrogenase / enoyl-CoA hydratase / 3-hydroxybutyryl-CoA epimerase / enoyl-CoA isomerase: fadB.
20) 3-Oxooctanoyl-CoA <=> Hexanoyl-CoA + Acetyl-CoA. Hexanoyl-CoA + Acetyl-CoA <=> CoA + 3-Oxooctanoyl-CoA (R04747, EC 2.3.1.16). Catalysed by acetyl-CoA acyltransferase: fadA.
21) Hexanoyl-CoA => trans-Hex-2-enoyl-CoA. Hexanoyl-CoA + FAD <=> trans-Hex-2-enoyl-CoA + FADH2 (R04751, EC 1.3.8.1, 1.3.8.7, 1.3.8.8, 1.3.99.-). Catalysed by butyryl-CoA dehydrogenase: IX88_02830; acyl-CoA dehydrogenase: IX88_07790, IX88_10115, IX88_11540, IX88_18000; long-chain-acyl-CoA dehydrogenase: IX88_14390, IX88_18240; acyl-CoA dehydrogenase: IX88_14650.
22) trans-Hex-2-enoyl-CoA <=> (S)-Hydroxyhexanoyl-CoA. (S)-Hydroxyhexanoyl-CoA <=> trans-Hex-2-enoyl-CoA + H2O (R04749, EC 4.2.1.17). Catalysed by enoyl-CoA hydratase: IX88_02835, IX88_08735; 3-hydroxyacyl-CoA dehydrogenase / enoyl-CoA hydratase / 3-hydroxybutyryl-CoA epimerase: IX88_17450; 3-hydroxyacyl-CoA dehydrogenase / enoyl-CoA hydratase / 3-hydroxybutyryl-CoA epimerase / enoyl-CoA isomerase: fadB.
23) (S)-Hydroxyhexanoyl-CoA <=> 3-Oxohexanoyl-CoA. (S)-Hydroxyhexanoyl-CoA + NAD+ <=> 3-Oxohexanoyl-CoA + NADH + H+ (R04748, EC 1.1.1.35). Catalysed by 3-hydroxyacyl-CoA dehydrogenase / enoyl-CoA hydratase / 3-hydroxybutyryl-CoA epimerase: IX88_17450; 3-hydroxyacyl-CoA dehydrogenase / enoyl-CoA hydratase / 3-hydroxybutyryl-CoA epimerase / enoyl-CoA isomerase: fadB.
24) 3-Oxohexanoyl-CoA <=> Butanoyl-CoA + Acetyl-CoA. Acetyl-CoA + Butanoyl-CoA <=> CoA + 3-Oxohexanoyl-CoA (R01177, EC 2.3.1.16, 2.3.1.9). Catalysed by acetyl-CoA C-acetyltransferase: IX88_10600, IX88_12810, IX88_17400, IX88_17445; acetyl-CoA acyltransferase: fadA.
25) Butanoyl-CoA => Crotonoyl-CoA. Butanoyl-CoA + FAD <=> FADH2 + Crotonoyl-CoA (R01175, EC 1.3.8.1, 1.3.8.7, 1.3.99.-). Catalysed by butyryl-CoA dehydrogenase: IX88_02830; acyl-CoA dehydrogenase: IX88_07790, IX88_10115, IX88_11540, IX88_18000; acyl-CoA dehydrogenase: IX88_14650.
26) Crotonoyl-CoA <=> (S)-3-Hydroxybutanoyl-CoA. (S)-3-Hydroxybutanoyl-CoA <=> Crotonoyl-CoA + H2O (R03026, EC 4.2.1.17). Catalysed by enoyl-CoA hydratase: IX88_02835, IX88_08735; 3-hydroxyacyl-CoA dehydrogenase / enoyl-CoA hydratase / 3-hydroxybutyryl-CoA epimerase: IX88_17450; 3-hydroxyacyl-CoA dehydrogenase / enoyl-CoA hydratase / 3-hydroxybutyryl-CoA epimerase / enoyl-CoA isomerase: fadB.
27) (S)-3-Hydroxybutanoyl-CoA <=> Acetoacetyl-CoA. (S)-3-Hydroxybutanoyl-CoA + NAD+ <=> Acetoacetyl-CoA + NADH + H+ (R01975, EC 1.1.1.35). Catalysed by 3-hydroxyacyl-CoA dehydrogenase / enoyl-CoA hydratase / 3-hydroxybutyryl-CoA epimerase: IX88_17450; 3-hydroxyacyl-CoA dehydrogenase / enoyl-CoA hydratase / 3-hydroxybutyryl-CoA epimerase / enoyl-CoA isomerase: fadB.
28) Acetoacetyl-CoA <=> Acetyl-CoA. 2 Acetyl-CoA <=> CoA + Acetoacetyl-CoA (R00238, EC 2.3.1.16, 2.3.1.9). Catalysed by acetyl-CoA C-acetyltransferase: IX88_10600, IX88_12810, IX88_17400, IX88_17445; acetyl-CoA acyltransferase: fadA.

Further reactions
* Hexadecanoic acid <=> Palmitoyl-CoA. ATP + Hexadecanoic acid + CoA <=> AMP + Palmitoyl-CoA + Diphosphate (R01280, EC 6.2.1.3). Catalysed by long-chain-fatty-acid---CoA ligase: IX88_03275.
* (S)-3-Hydroxybutanoyl-CoA <=> (R)-3-Hydroxybutanoyl-CoA (R03276, EC 5.1.2.3). Catalysed by 3-hydroxyacyl-CoA dehydrogenase / enoyl-CoA hydratase / 3-hydroxybutyryl-CoA epimerase: IX88_17450; 3-hydroxyacyl-CoA dehydrogenase / enoyl-CoA hydratase / 3-hydroxybutyryl-CoA epimerase / enoyl-CoA isomerase: fadB.
* Glutaryl-CoA => Crotonoyl-CoA. Glutaryl-CoA + FAD <=> FADH2 + Crotonoyl-CoA + CO2 (R02487, EC 1.3.8.6). Catalysed by glutaryl-CoA dehydrogenase: IX88_05565.
* cis,cis-3,6-Dodecadienoyl-CoA <=> trans,cis-Lauro-2,6-dienoyl-CoA (R04756, EC 5.3.3.8). Catalysed by 3-hydroxyacyl-CoA dehydrogenase / enoyl-CoA hydratase / 3-hydroxybutyryl-CoA epimerase / enoyl-CoA isomerase: fadB.
* Primary alcohol <=> Aldehyde. Primary alcohol + NAD+ <=> Aldehyde + NADH + H+ (R00623, EC 1.1.1.1). Catalysed by alcohol dehydrogenase: IX88_12750, IX88_16770; S-(hydroxymethyl)glutathione dehydrogenase / alcohol dehydrogenase: IX88_10825; alcohol dehydrogenase: IX88_13035.
* Fatty acid => omega-Hydroxy fatty acid. Fatty acid + Oxygen + 2 Reduced rubredoxin + 2 H+ <=> omega-Hydroxy fatty acid + 2 Oxidized rubredoxin + H2O (R01347, EC 1.14.15.3). Catalysed by alkane 1-monooxygenase: IX88_10110.
* Oxidized rubredoxin => Reduced rubredoxin. 2 Reduced rubredoxin + NAD+ + H+ <=> 2 Oxidized rubredoxin + NADH (R02000, EC 1.18.1.1, 1.18.1.3). Catalysed by 3-phenylpropionate/trans-cinnamate dioxygenase ferredoxin reductase component: IX88_06760; rubredoxin---NAD+ reductase: IX88_06985.
* Reduced rubredoxin + Alkane => Primary alcohol + Oxidized rubredoxin. Alkane + 2 Reduced rubredoxin + Oxygen + 2 H+ <=> 2 Oxidized rubredoxin + Primary alcohol + H2O (R02281, EC 1.14.15.3). Catalysed by alkane 1-monooxygenase: IX88_10110.

Modules complete in this genome
* beta-Oxidation, acyl-CoA synthesis (M00086)
* beta-Oxidation (M00087)
